Biosynthesis of secondary metabolites - Paenibacillus sp. M2
KEGG pathway pamz01110
Organism: Paenibacillus sp. M2 (Prokaryotes > Bacteria > Bacilli > Paenibacillus)
The steps and any description are KEGG's general ones. This genome's genes are matched to them by orthology.
Only part of this genome's gene assignments is listed here.
Class: Pathway map

[Leucine biosynthesis, 2-oxoisovalerate => 2-oxoisocaproate (module M00432, partly present)]
Step 1: 3-Methyl-2-oxobutanoic acid + Acetyl-CoA <=> alpha-Isopropylmalate. Reaction R01213.
Step 2: alpha-Isopropylmalate <=> (2R,3S)-3-Isopropylmalate. alpha-Isopropylmalate <=> 2-Isopropylmaleate + H2O (R03968, EC 4.2.1.33). Catalysed by 3-isopropylmalate/(R)-2-methylmalate dehydratase large subunit: leuC (ACETMN_20045); 3-isopropylmalate/(R)-2-methylmalate dehydratase small subunit: leuD (ACETMN_20040). Then: (2R,3S)-3-Isopropylmalate <=> 2-Isopropylmaleate + H2O (R04001, EC 4.2.1.33). Catalysed by 3-isopropylmalate/(R)-2-methylmalate dehydratase large subunit: leuC; 3-isopropylmalate/(R)-2-methylmalate dehydratase small subunit: leuD.
Step 3: (2R,3S)-3-Isopropylmalate => 4-Methyl-2-oxopentanoate. (2R,3S)-3-Isopropylmalate + NAD+ <=> (2S)-2-Isopropyl-3-oxosuccinate + NADH + H+ (R04426, EC 1.1.1.85). Catalysed by 3-isopropylmalate dehydrogenase: leuB (ACETMN_09005). Then: 4-Methyl-2-oxopentanoate + CO2 <=> (2S)-2-Isopropyl-3-oxosuccinate (R01652). Non-enzymatic.

[Further reactions]
  Pyruvate <=> (S)-2-Acetolactate. (S)-2-Acetolactate + CO2 <=> 2 Pyruvate (R00226, EC 2.2.1.6). Catalysed by acetolactate synthase I/III small subunit: ilvN (ACETMN_08985).
  2-Oxobutanoate <=> (S)-2-Aceto-2-hydroxybutanoate. Pyruvate + 2-Oxobutanoate <=> (S)-2-Aceto-2-hydroxybutanoate + CO2 (R08648, EC 2.2.1.6). Catalysed by acetolactate synthase I/III small subunit: ilvN.
  3-(Imidazol-4-yl)-2-oxopropyl phosphate <=> L-Histidinol phosphate. L-Histidinol phosphate + 2-Oxoglutarate <=> 3-(Imidazol-4-yl)-2-oxopropyl phosphate + L-Glutamate (R03243, EC 2.6.1.9). Catalysed by histidinol-phosphate aminotransferase: hisC (ACETMN_20615).
  L-Glutamyl-tRNA(Glu) <=> (S)-4-Amino-5-oxopentanoate. L-Glutamyl-tRNA(Glu) + NADPH + H+ <=> (S)-4-Amino-5-oxopentanoate + tRNA(Glu) + NADP+ (R04109, EC 1.2.1.70). Catalysed by glutamyl-tRNA reductase: hemA (ACETMN_26765).
  Glycine <=> Ammonia. Glycine + Tetrahydrofolate + NAD+ <=> 5,10-Methylenetetrahydrofolate + Ammonia + CO2 + NADH + H+ (R01221, EC 1.4.1.27). Catalysed by glycine cleavage system T protein (aminomethyltransferase): gcvT (ACETMN_26120).
  6,7-Dimethyl-8-(D-ribityl)lumazine <=> Riboflavin. 2 6,7-Dimethyl-8-(D-ribityl)lumazine <=> Riboflavin + 5-Amino-6-(1-D-ribitylamino)uracil (R00066, EC 2.5.1.9). Catalysed by riboflavin synthase: ribE (ACETMN_20940).
  2-C-Methyl-D-erythritol 2,4-cyclodiphosphate <=> 1-Hydroxy-2-methyl-2-butenyl 4-diphosphate. 2-C-Methyl-D-erythritol 2,4-cyclodiphosphate + 2 Reduced ferredoxin <=> 1-Hydroxy-2-methyl-2-butenyl 4-diphosphate + H2O + 2 Oxidized ferredoxin (R08689, EC 1.17.7.1). Catalysed by (E)-4-hydroxy-3-methylbut-2-enyl-diphosphate synthase: ispG (ACETMN_26795).
  2-C-Methyl-D-erythritol 2,4-cyclodiphosphate <=> 1-Hydroxy-2-methyl-2-butenyl 4-diphosphate. 1-Hydroxy-2-methyl-2-butenyl 4-diphosphate + H2O + Oxidized flavodoxin <=> 2-C-Methyl-D-erythritol 2,4-cyclodiphosphate + Reduced flavodoxin (R10859, EC 1.17.7.3). Catalysed by (E)-4-hydroxy-3-methylbut-2-enyl-diphosphate synthase: ispG.
  Anthraniloyl-CoA <=> 2-Methylquinolin-4-ol. Anthraniloyl-CoA + 2 Malonyl-CoA <=> 2-Methylquinolin-4-ol + 3 CO2 + 3 CoA (R12049, EC 2.3.1.-). Catalysed by acyl carrier protein: acpP (ACETMN_11485).
  L-Methionine <=> S-Adenosyl-L-methionine. Orthophosphate + Diphosphate + S-Adenosyl-L-methionine <=> ATP + L-Methionine + H2O (R00177, EC 2.5.1.6). Catalysed by S-adenosylmethionine synthetase: metK (ACETMN_30320).
  4-Phospho-L-aspartate <=> L-Aspartate 4-semialdehyde. L-Aspartate 4-semialdehyde + Orthophosphate + NADP+ <=> 4-Phospho-L-aspartate + NADPH + H+ (R02291, EC 1.2.1.11). Catalysed by aspartate-semialdehyde dehydrogenase: asd (ACETMN_14065).
  2-Dehydro-3-deoxy-D-arabino-heptonate 7-phosphate <=> 3-Dehydroquinate. 2-Dehydro-3-deoxy-D-arabino-heptonate 7-phosphate <=> 3-Dehydroquinate + Orthophosphate (R03083, EC 4.2.3.4). Catalysed by 3-dehydroquinate synthase: aroB (ACETMN_20655).
  Ammonia <=> L-Glutamine. ATP + L-Glutamate + Ammonia <=> ADP + Orthophosphate + L-Glutamine (R00253, EC 6.3.1.2). Catalysed by glutamine synthetase: glnA (ACETMN_09305), glnA (ACETMN_19135).
  L-Glutamine <=> Carbamoyl phosphate. 2 ATP + L-Glutamine + HCO3- + H2O <=> 2 ADP + Orthophosphate + L-Glutamate + Carbamoyl phosphate (R00575, EC 6.3.5.5). Catalysed by carbamoyl-phosphate synthase large subunit: carB (ACETMN_23540).
  N-(L-Arginino)succinate <=> L-Arginine. N-(L-Arginino)succinate <=> Fumarate + L-Arginine (R01086, EC 4.3.2.1). Catalysed by argininosuccinate lyase: argH (ACETMN_30090).
  Phenylpyruvate <=> L-Phenylalanine. L-Phenylalanine + 2-Oxoglutarate <=> Phenylpyruvate + L-Glutamate (R00694, EC 2.6.1.9). Catalysed by histidinol-phosphate aminotransferase: hisC.
  Acetyl-CoA <=> Malonyl-CoA. ATP + Acetyl-CoA + HCO3- <=> ADP + Orthophosphate + Malonyl-CoA (R00742, EC 6.4.1.2). Catalysed by acetyl-CoA carboxylase, biotin carboxylase subunit: accC (ACETMN_22360).
  Acetate <=> Acetyl-CoA. ATP + Acetate + CoA <=> AMP + Diphosphate + Acetyl-CoA (R00235, EC 6.2.1.1). Catalysed by acetyl-CoA synthetase: mbcS (ACETMN_13710), acsA (ACETMN_23095).
  Pyruvate <=> Phosphoenolpyruvate. ATP + Pyruvate <=> ADP + Phosphoenolpyruvate (R00200, EC 2.7.1.40). Catalysed by pyruvate kinase: pyk (ACETMN_09785).
  L-Tyrosine <=> 3-(4-Hydroxyphenyl)pyruvate. L-Tyrosine + 2-Oxoglutarate <=> 3-(4-Hydroxyphenyl)pyruvate + L-Glutamate (R00734, EC 2.6.1.9). Catalysed by histidinol-phosphate aminotransferase: hisC.
  3-[(1-Carboxyvinyl)oxy]benzoate <=> 6-Amino-6-deoxyfutalosine. S-Adenosyl-L-methionine + 3-[(1-Carboxyvinyl)oxy]benzoate + H2O <=> 6-Amino-6-deoxyfutalosine + L-Methionine + HCO3- (R10667, EC 2.5.1.120). Catalysed by aminodeoxyfutalosine synthase: mqnE (ACETMN_27775).
  3-Phospho-D-glycerate <=> 3-Phospho-D-glyceroyl phosphate. ATP + 3-Phospho-D-glycerate <=> ADP + 3-Phospho-D-glyceroyl phosphate (R01512, EC 2.7.2.3). Catalysed by phosphoglycerate kinase: pgk (ACETMN_00920).
  L-Serine <=> Pyruvate. L-Serine <=> Pyruvate + Ammonia (R00220, EC 4.3.1.19). Catalysed by threonine dehydratase: ilvA (ACETMN_04005).
  2-(2'-Methylthio)ethylmalic acid <=> 3-(2'-Methylthio)ethylmalic acid (R08620, EC 4.2.1.170). Catalysed by 3-isopropylmalate/(R)-2-methylmalate dehydratase large subunit: leuC.
  Ammonia <=> L-Glutamine. L-Glutamine + H2O <=> L-Glutamate + Ammonia (R00256, EC 6.3.5.5). Catalysed by carbamoyl-phosphate synthase large subunit: carB.
  D-Glyceraldehyde 3-phosphate <=> Glycerone phosphate (R01015, EC 5.3.1.1). Catalysed by triosephosphate isomerase (TIM): tpiA (ACETMN_00925).
  D-Glyceraldehyde 3-phosphate <=> 3-Phospho-D-glyceroyl phosphate. D-Glyceraldehyde 3-phosphate + Orthophosphate + NAD+ <=> 3-Phospho-D-glyceroyl phosphate + NADH + H+ (R01061, EC 1.2.1.12). Catalysed by glyceraldehyde 3-phosphate dehydrogenase (phosphorylating): gap (ACETMN_00915).
  D-Glyceraldehyde 3-phosphate + Sedoheptulose 7-phosphate <=> D-Erythrose 4-phosphate + D-Fructose 6-phosphate. Sedoheptulose 7-phosphate + D-Glyceraldehyde 3-phosphate <=> D-Erythrose 4-phosphate + D-Fructose 6-phosphate (R08575, EC 2.2.1.2). Catalysed by transaldolase: fsa (ACETMN_19470).
  S-Adenosyl-L-methionine <=> S-Adenosylmethioninamine. S-Adenosyl-L-methionine + H+ <=> S-Adenosylmethioninamine + CO2 (R00178, EC 4.1.1.50). Catalysed by S-adenosylmethionine decarboxylase: speD (ACETMN_07800), speD (ACETMN_26770).
  Isocitrate <=> Oxalosuccinate. Isocitrate + NADP+ <=> Oxalosuccinate + NADPH + H+ (R01899, EC 1.1.1.42). Catalysed by isocitrate dehydrogenase: icd (ACETMN_10135).
  Oxalosuccinate <=> 2-Oxoglutarate. Oxalosuccinate <=> 2-Oxoglutarate + CO2 (R00268, EC 1.1.1.42). Catalysed by isocitrate dehydrogenase: icd.
  (S)-Malate <=> Fumarate. (S)-Malate <=> Fumarate + H2O (R01082, EC 4.2.1.2). Catalysed by fumarate hydratase, class II: fumC (ACETMN_17985).
  6-Phospho-D-gluconate <=> D-Ribulose 5-phosphate. 6-Phospho-D-gluconate + NADP+ <=> D-Ribulose 5-phosphate + CO2 + NADPH + H+ (R01528, EC 1.1.1.44). Catalysed by 6-phosphogluconate dehydrogenase: gndA (ACETMN_19465), gndA (ACETMN_23160), gnd (ACETMN_28020).
  6-Phospho-D-gluconate <=> D-Ribulose 5-phosphate. 6-Phospho-D-gluconate + NAD+ <=> D-Ribulose 5-phosphate + CO2 + NADH + H+ (R10221, EC 1.1.1.343). Catalysed by 6-phosphogluconate dehydrogenase: gndA, gnd.
  Succinate <=> Succinyl-CoA. ATP + Succinate + CoA <=> ADP + Orthophosphate + Succinyl-CoA (R00405, EC 6.2.1.5). Catalysed by succinyl-CoA synthetase alpha subunit: sucD (ACETMN_11630); succinyl-CoA synthetase beta subunit: sucC (ACETMN_11625).
  L-Threonine <=> 2-Oxobutanoate. L-Threonine <=> 2-Oxobutanoate + Ammonia (R00996, EC 4.3.1.19). Catalysed by threonine dehydratase: ilvA.
  Xanthosine 5'-phosphate <=> Xanthine. Xanthosine 5'-phosphate + Diphosphate <=> Xanthine + 5-Phospho-alpha-D-ribose 1-diphosphate (R02142, EC 2.4.2.8). Catalysed by hypoxanthine phosphoribosyltransferase: hpt (ACETMN_00305).
  5'-Phosphoribosyl-N-formylglycinamide <=> 2-(Formamido)-N1-(5'-phosphoribosyl)acetamidine. ATP + 5'-Phosphoribosyl-N-formylglycinamide + L-Glutamine + H2O <=> ADP + Orthophosphate + 2-(Formamido)-N1-(5'-phosphoribosyl)acetamidine + L-Glutamate (R04463, EC 6.3.5.3). Catalysed by phosphoribosylformylglycinamidine synthase subunit PurL: purL (ACETMN_03940).
  2-(Formamido)-N1-(5'-phosphoribosyl)acetamidine <=> Aminoimidazole ribotide. ATP + 2-(Formamido)-N1-(5'-phosphoribosyl)acetamidine <=> ADP + Orthophosphate + Aminoimidazole ribotide (R04208, EC 6.3.3.1). Catalysed by phosphoribosylformylglycinamidine cyclo-ligase: purM (ACETMN_03955).
  1-(5'-Phosphoribosyl)-5-amino-4-(N-succinocarboxamide)-imidazole <=> 1-(5'-Phosphoribosyl)-5-amino-4-imidazolecarboxamide. 1-(5'-Phosphoribosyl)-5-amino-4-(N-succinocarboxamide)-imidazole <=> Fumarate + 1-(5'-Phosphoribosyl)-5-amino-4-imidazolecarboxamide (R04559, EC 4.3.2.2). Catalysed by adenylosuccinate lyase: purB (ACETMN_03920).
